Path2Models BMID000000141675: Primary bile acid biosynthesis
Organism: Streptomyces sp. SirexAA-E
3 reactions and 2 genes.
The model assigns no subsystems; reactions are grouped by the KEGG pathway of their KEGG reaction, so a group may be only a fragment of its pathway. Arrows are two-way because the pipeline did not curate directions.

reaction | equation | compartment | EC | gene rule | PMID
MNXR18350_i: 3alpha,7alpha-dihydroxy-5beta-cholestanoyl-CoA 25-epimerase | (25R)-3alpha,7alpha-dihydroxy-5beta-cholestan-26-oyl-CoA(4-) <-> (25S)-3α,7α-dihydroxy-5β-cholestanoyl-CoA | intracellular | 5.1.99.4 | SACTE_5893 | -
MNXR60899_i: 3alpha,7alpha,12alpha-trihydroxy-5beta-cholestan-26-oyl-CoA 25-epimerase | (25R)-3alpha,7alpha,12alpha-trihydroxy-5beta-cholestan-26-oyl-CoA(4-) <-> (25S)-3α,7α,12α-trihydroxy-5β-cholestanoyl-CoA | intracellular | 5.1.99.4 | SACTE_5893 | -
MNXR5910_i: choloyl-CoA hydrolase | H2O + choloyl-CoA <-> H(+) + CoA + cholate | intracellular | 3.1.2.27 | MetaCyc_GHMW_614_MONOMER | -

Genes: SACTE_5893, MetaCyc_GHMW_614_MONOMER